Carnobacterium_maltaromaticum_S44_bc39__testmultiplegenomes.RAST.fbamodel (TheMEMOLab/SalmonMicrobialGenomeAtlas_SMGA): Cysteine and methionine metabolism
Organism: Carnobacterium maltaromaticum
15 reactions and 23 genes.
The model file names no subsystems; reactions are grouped by the subsystem or pathway that their identifiers have in BiGG, VMH, KEGG or MetaCyc, so a group may be only a fragment of its pathway.

1. acetyl CoA L serine O acetyltransferase (rxn00423_c0), EC 2.3.1.30
   Acetyl-CoA + L-Serine → CoA + O-Acetyl-L-serine  (cytosol_0)
   Genes: Carnobacterium_maltaromaticum_S44_bc39__testmultiplegenomes.RAST.CDS.4073

2. O3 acetyl L serine hydrogen sulfide 2 amino 2 carboxyethyltransferase (rxn00649_c0), EC 2.5.1.47, 2.5.1.65
   H2S + O-Acetyl-L-serine → Acetate + L-Cysteine  (cytosol_0)
   Genes: Carnobacterium_maltaromaticum_S44_bc39__testmultiplegenomes.RAST.CDS.595 or Carnobacterium_maltaromaticum_S44_bc39__testmultiplegenomes.RAST.CDS.594 or Carnobacterium_maltaromaticum_S44_bc39__testmultiplegenomes.RAST.CDS.596

3. L Cysteine hydrogen sulfide lyase deaminating pyruvate forming (rxn00566_c0), EC 4.1.99.1, 4.4.1.1, 4.4.1.28
   H2O + L-Cysteine → NH3 + Pyruvate + H+ + H2S  (cytosol_0)
   Genes: Carnobacterium_maltaromaticum_S44_bc39__testmultiplegenomes.RAST.CDS.86 or Carnobacterium_maltaromaticum_S44_bc39__testmultiplegenomes.RAST.CDS.1286 or Carnobacterium_maltaromaticum_S44_bc39__testmultiplegenomes.RAST.CDS.85 or Carnobacterium_maltaromaticum_S44_bc39__testmultiplegenomes.RAST.CDS.1287

4. O4 succinyl L homoserine hydrogen sulfide S 3 amino 3 carboxypropyltransferase (rxn05957_c0), EC 2.5.1.-, 2.5.1.48
   H2S + O-Succinyl-L-homoserine → Succinate + Homocysteine  (cytosol_0)
   Genes: Carnobacterium_maltaromaticum_S44_bc39__testmultiplegenomes.RAST.CDS.623

5. O Succinyl L homoserine succinate lyase adding cysteine (rxn15395_c0), EC 2.5.1.48, 4.2.99.9
   L-Cysteine + O-Succinyl-L-homoserine ⇌ Succinate + H+ + (2R)-2-azaniumyl-4-{[(2R)-2-azaniumyl-2-carboxylatoethyl]sulfanyl}butanoate  (cytosol_0)
   Genes: Carnobacterium_maltaromaticum_S44_bc39__testmultiplegenomes.RAST.CDS.623

6. 5 Methyltetrahydropteroyltri L glutamate L homocysteine S methyltransferase (rxn03052_c0), EC 2.1.1.14
   Homocysteine + 5-Methyltetrahydropteroyltri-L-glutamate ⇌ L-Methionine + Tetrahydropteroyltri-L-glutamate  (cytosol_0)
   Genes: Carnobacterium_maltaromaticum_S44_bc39__testmultiplegenomes.RAST.CDS.1291

7. ATP L methionine S adenosyltransferase (rxn00126_c0), EC 2.5.1.6
   H2O + ATP + L-Methionine → Phosphate + PPi + S-Adenosyl-L-methionine + H+  (cytosol_0)
   Genes: Carnobacterium_maltaromaticum_S44_bc39__testmultiplegenomes.RAST.CDS.1251

8. S-Adenosyl-L-methionine:DNA (cytosine-5-)-methyltransferase (rxn06799_c0), EC 2.1.1.37
   S-Adenosyl-L-methionine + DNA cytosine → S-Adenosyl-homocysteine + H+ + DNA 5-methylcytosine  (cytosol_0)
   Genes: Carnobacterium_maltaromaticum_S44_bc39__testmultiplegenomes.RAST.CDS.84

9. S-Adenosyl-L-homocysteine homocysteinylribohydrolase (rxn00143_c0), EC 3.2.2.9
   H2O + S-Adenosyl-homocysteine ⇌ Adenine + S-Ribosylhomocysteine  (cytosol_0)
   Genes: Carnobacterium_maltaromaticum_S44_bc39__testmultiplegenomes.RAST.CDS.1444

10. Methylthioadenosine methylthioribohydrolase (rxn01021_c0), EC 3.2.2.16, 3.2.2.9
   H2O + 5-Methylthioadenosine ⇌ Adenine + 5-Methylthio-D-ribose  (cytosol_0)
   Genes: Carnobacterium_maltaromaticum_S44_bc39__testmultiplegenomes.RAST.CDS.1444 and Carnobacterium_maltaromaticum_S44_bc39__testmultiplegenomes.RAST.CDS.1444

11. L-methionine:oxidized-thioredoxin S-oxidoreductase (rxn06077_c0), EC 1.8.4.13, 1.8.4.14
   H2O + L-Methionine + trdox ⇌ L-Methionine S-oxide + trdrd  (cytosol_0)
   Genes: (Carnobacterium_maltaromaticum_S44_bc39__testmultiplegenomes.RAST.CDS.1878 or Carnobacterium_maltaromaticum_S44_bc39__testmultiplegenomes.RAST.CDS.268 or Carnobacterium_maltaromaticum_S44_bc39__testmultiplegenomes.RAST.CDS.133) or Carnobacterium_maltaromaticum_S44_bc39__testmultiplegenomes.RAST.CDS.1497

12. O acetyl L homoserine acetate lyase L homocysteine forming (rxn06078_c0)
   H2S2O3 + O-Acetyl-L-homoserine + trdrd → Acetate + H+ + Sulfite + Homocysteine + trdox  (cytosol_0)
   Genes: Carnobacterium_maltaromaticum_S44_bc39__testmultiplegenomes.RAST.CDS.623

13. O acetyl L homoserine hydrogen sulfide S 3 amino 3 carboxypropyltransferase (rxn00952_c0), EC 2.5.1.49, 4.2.99.10
   H2S + O-Acetyl-L-homoserine → Acetate + Homocysteine  (cytosol_0)
   Genes: Carnobacterium_maltaromaticum_S44_bc39__testmultiplegenomes.RAST.CDS.623

14. L-Cysteine:2-oxoglutarate aminotransferase (rxn00647_c0), EC 2.6.1.1, 2.6.1.3
   2-Oxoglutarate + L-Cysteine ⇌ L-Glutamate + Mercaptopyruvate  (cytosol_0)
   Genes: Carnobacterium_maltaromaticum_S44_bc39__testmultiplegenomes.RAST.CDS.2328 or Carnobacterium_maltaromaticum_S44_bc39__testmultiplegenomes.RAST.CDS.378 or Carnobacterium_maltaromaticum_S44_bc39__testmultiplegenomes.RAST.CDS.377 or Carnobacterium_maltaromaticum_S44_bc39__testmultiplegenomes.RAST.CDS.376 or Carnobacterium_maltaromaticum_S44_bc39__testmultiplegenomes.RAST.CDS.1841

15. Succinyl-CoA:L-homoserine O-succinyltransferase (rxn01304_c0), EC 2.3.1.46
   Succinyl-CoA + L-Homoserine → CoA + O-Succinyl-L-homoserine  (cytosol_0)
   Genes: Carnobacterium_maltaromaticum_S44_bc39__testmultiplegenomes.RAST.CDS.621

Genes: Carnobacterium_maltaromaticum_S44_bc39__testmultiplegenomes.RAST.CDS.4073, Carnobacterium_maltaromaticum_S44_bc39__testmultiplegenomes.RAST.CDS.1444, Carnobacterium_maltaromaticum_S44_bc39__testmultiplegenomes.RAST.CDS.595, Carnobacterium_maltaromaticum_S44_bc39__testmultiplegenomes.RAST.CDS.594, Carnobacterium_maltaromaticum_S44_bc39__testmultiplegenomes.RAST.CDS.596, Carnobacterium_maltaromaticum_S44_bc39__testmultiplegenomes.RAST.CDS.623, Carnobacterium_maltaromaticum_S44_bc39__testmultiplegenomes.RAST.CDS.1291, Carnobacterium_maltaromaticum_S44_bc39__testmultiplegenomes.RAST.CDS.86, Carnobacterium_maltaromaticum_S44_bc39__testmultiplegenomes.RAST.CDS.1286, Carnobacterium_maltaromaticum_S44_bc39__testmultiplegenomes.RAST.CDS.85, Carnobacterium_maltaromaticum_S44_bc39__testmultiplegenomes.RAST.CDS.1287, Carnobacterium_maltaromaticum_S44_bc39__testmultiplegenomes.RAST.CDS.1251, Carnobacterium_maltaromaticum_S44_bc39__testmultiplegenomes.RAST.CDS.2328, Carnobacterium_maltaromaticum_S44_bc39__testmultiplegenomes.RAST.CDS.378, Carnobacterium_maltaromaticum_S44_bc39__testmultiplegenomes.RAST.CDS.377, Carnobacterium_maltaromaticum_S44_bc39__testmultiplegenomes.RAST.CDS.376, Carnobacterium_maltaromaticum_S44_bc39__testmultiplegenomes.RAST.CDS.1841, Carnobacterium_maltaromaticum_S44_bc39__testmultiplegenomes.RAST.CDS.1878, Carnobacterium_maltaromaticum_S44_bc39__testmultiplegenomes.RAST.CDS.268, Carnobacterium_maltaromaticum_S44_bc39__testmultiplegenomes.RAST.CDS.133, Carnobacterium_maltaromaticum_S44_bc39__testmultiplegenomes.RAST.CDS.1497, Carnobacterium_maltaromaticum_S44_bc39__testmultiplegenomes.RAST.CDS.84, Carnobacterium_maltaromaticum_S44_bc39__testmultiplegenomes.RAST.CDS.621